Path2Models BMID000000140836: Aminoacyl-tRNA biosynthesis
Organism: Kluyveromyces lactis (strain ATCC 8585 / CBS 2359 / DSM 70799 / NBRC 1267 / NRRL Y-1140 / WM37)
24 reactions and 37 genes.
The model assigns no subsystems; reactions are grouped by the KEGG pathway of their KEGG reaction, so a group may be only a fragment of its pathway. Arrows are two-way because the pipeline did not curate directions.

1. 10-Formyltetrahydrofolate:L-methionyl-tRNA N-formyltransferase, EC 2.1.2.9
   (6S)-5,6,7,8-tetrahydrofolate + N-formylmethionyl-tRNA(fMet) ⇌ 10-formyltetrahydrofolate(2-) + Met-tRNA(Met)  (intracellular)
   Genes: KLLA0E10583g
   KEGG R03940

2. L-Methionine:tRNAMet ligase (AMP-forming), EC 6.1.1.10
   H(+) + diphosphate(3-) + AMP + Met-tRNA(Met) ⇌ ATP + L-methionine zwitterion + tRNA(Met)  (intracellular)
   Genes: KLLA0A09647g or KLLA0F14971g
   KEGG R03659

3. L-Cysteine:tRNA(Cys) ligase (AMP-forming), EC 6.1.1.16
   H(+) + ATP + L-cysteine zwitterion + tRNA(Cys) ⇌ diphosphate(3-) + AMP + L-cysteinyl-tRNA(Cys)  (intracellular)
   Genes: KLLA0C03025g
   KEGG R03650

4. L-glutamate:tRNA(Glu) ligase (AMP-forming), EC 6.1.1.17, 6.1.1.24
   ATP + L-glutamate + tRNA(Glu) ⇌ diphosphate(3-) + AMP + L-glutamyl-tRNA(Glu)  (intracellular)
   Genes: KLLA0A00682g or KLLA0F07975g
   KEGG R05578

5. Glu-tRNA(Gln):L-glutamine amido-ligase(ADP-forming), EC 6.3.5.7
   H2O + ATP + L-glutamine zwitterion + L-glutamyl-tRNA(Glu) ⇌ 2 H(+) + ADP + L-glutamate + Gln-tRNA(Gln) + phosphate  (intracellular)
   Genes: KLLA0A09845g or KLLA0E20659g
   KEGG R03905

6. L-Glutamine:tRNA(Gln) ligase (AMP-forming), EC 6.1.1.18
   H(+) + diphosphate(3-) + AMP + Gln-tRNA(Gln) ⇌ ATP + L-glutamine zwitterion + tRNA(Gln)  (intracellular)
   Genes: KLLA0F20449g
   KEGG R03652

7. Asp-tRNA(Asn):L-glutamine amido-ligase (ADP-forming), EC 6.3.5.6
   H2O + ATP + L-glutamine zwitterion + L-aspartyl-tRNA(Asn) ⇌ 2 H(+) + ADP + L-glutamate + Asn-tRNA(Asn) + phosphate  (intracellular)
   Genes: KLLA0A09845g or KLLA0E20659g
   KEGG R04212

8. L-Asparagine:tRNA(Asn) ligase (AMP-forming), EC 6.1.1.22
   H(+) + diphosphate(3-) + AMP + Asn-tRNA(Asn) ⇌ L-asparagine zwitterion + ATP + tRNA(Asn)  (intracellular)
   Genes: KLLA0A08426g or KLLA0A11484g
   KEGG R03648

9. L-Isoleucine:tRNA(Ile) ligase (AMP-forming), EC 6.1.1.5
   H(+) + diphosphate(3-) + AMP + L-isoleucyl-tRNA(Ile) ⇌ L-isoleucine zwitterion + ATP + tRNA(Ile)  (intracellular)
   Genes: KLLA0D11858g or KLLA0E20549g
   KEGG R03656

10. L-Histidine:tRNA(His) ligase (AMP-forming), EC 6.1.1.21
   H(+) + diphosphate(3-) + AMP + L-histidyl-tRNA(His) ⇌ L-histidine zwitterion + ATP + tRNA(His)  (intracellular)
   Genes: KLLA0E06381g
   KEGG R03655

11. L-Phenylalanine:tRNA(Ala) ligase (AMP-forming), EC 6.1.1.20
   H(+) + diphosphate(3-) + AMP + L-phenylalanyl-tRNA(Phe) ⇌ ATP + tRNA(Phe) + L-phenylalanine  (intracellular)
   Genes: KLLA0B12177g or KLLA0D05137g or KLLA0F25234g
   KEGG R03660

12. L-Arginine:tRNA(Arg) ligase (AMP-forming), EC 6.1.1.19
   2 H(+) + diphosphate(3-) + AMP + Arg-tRNA(Arg) ⇌ ATP + L-argininium(1+) + tRNA(Arg)  (intracellular)
   Genes: KLLA0A07040g
   KEGG R03646

13. glycine:tRNA(Gly) ligase (AMP-forming), EC 6.1.1.14
   H(+) + diphosphate(3-) + AMP + glycyl-tRNA(Gly) ⇌ glycine + ATP + tRNA(Gly)  (intracellular)
   Genes: KLLA0B08932g
   KEGG R03654

14. L-Aspartate:tRNA(Asp) ligase (AMP-forming), EC 6.1.1.12, 6.1.1.23
   ATP + L-aspartate(1-) + tRNA(Asp) ⇌ diphosphate(3-) + AMP + L-aspartyl-tRNA(Asn)  (intracellular)
   Genes: KLLA0D03839g or KLLA0E24465g
   KEGG R05577

15. L-Serine:tRNA(Ser) ligase (AMP-forming), EC 6.1.1.11
   H(+) + diphosphate(3-) + AMP + L-seryl-tRNA(Ser) ⇌ ATP + L-serine + tRNA(Ser)  (intracellular)
   Genes: KLLA0A10593g or KLLA0E03433g
   KEGG R03662

16. L-serine:tRNASec ligase (AMP-forming), EC 6.1.1.11
   H(+) + ATP + L-serine + tRNA(Sec) ⇌ diphosphate(3-) + AMP + L-seryl-tRNA(Sec)  (intracellular)
   Genes: KLLA0A10593g or KLLA0E03433g
   KEGG R08218

17. L-Valine:tRNAVal ligase (AMP-forming), EC 6.1.1.9
   H(+) + diphosphate(3-) + AMP + L-valyl-tRNA(Val) ⇌ L-valine zwitterion + ATP + tRNA(Val)  (intracellular)
   Genes: KLLA0D14971g
   KEGG R03665

18. L-Alanine:tRNA(Ala) ligase (AMP-forming), EC 6.1.1.7
   H(+) + diphosphate(3-) + AMP + Ala-tRNA(Ala) ⇌ ATP + L-alanine zwitterion + tRNA(Ala)  (intracellular)
   Genes: KLLA0F02431g
   KEGG R03038

19. L-Lysine:tRNALys ligase (AMP-forming), EC 6.1.1.6
   H(+) + ATP + L-lysinium(1+) + MNXM95609 ⇌ diphosphate(3-) + AMP + L-lysyl-tRNA(Lys)  (intracellular)
   Genes: KLLA0F04796g or KLLA0F18392g
   KEGG R03658

20. L-Leucine:tRNA(Leu) ligase (AMP-forming), EC 6.1.1.4
   H(+) + diphosphate(3-) + AMP + Leu-tRNA(Leu) ⇌ L-leucine zwitterion + ATP + tRNA(Leu)  (intracellular)
   Genes: KLLA0D06105g or KLLA0E05325g
   KEGG R03657

21. L-Threonine:tRNA(Thr) ligase (AMP-forming), EC 6.1.1.3
   H(+) + diphosphate(3-) + AMP + L-threonyl-tRNA(Thr) ⇌ L-threonine zwitterion + ATP + tRNA(Thr)  (intracellular)
   Genes: KLLA0D02772g or KLLA0F05918g
   KEGG R03663

22. L-Tryptophan -tRNA(Trp) ligase (AMP-forming), EC 6.1.1.2
   H(+) + diphosphate(3-) + AMP + L-tryptophyl-tRNA(Trp) ⇌ ATP + tRNA(Trp) + L-tryptophan zwitterion  (intracellular)
   Genes: KLLA0B07733g or KLLA0E21825g
   KEGG R03664

23. L-Tyrosine:tRNA(Tyr) ligase (AMP-forming), EC 6.1.1.1
   H(+) + diphosphate(3-) + AMP + L-tyrosyl-tRNA(Tyr) ⇌ ATP + L-tyrosine zwitterion + tRNA(Tyr)  (intracellular)
   Genes: KLLA0E24267g or KLLA0F15389g
   KEGG R02918

24. L-proline:tRNA(Pro) ligase (AMP-forming), EC 6.1.1.15
   H(+) + diphosphate(3-) + AMP + L-prolyl-tRNA(Pro) ⇌ L-proline + ATP + tRNA(Pro)  (intracellular)
   Genes: KLLA0A08448g or KLLA0E19801g
   KEGG R03661

Genes: KLLA0E10583g, KLLA0A00682g, KLLA0F07975g, KLLA0D11858g, KLLA0E20549g, KLLA0A08426g, KLLA0A11484g, KLLA0E06381g, KLLA0B12177g, KLLA0D05137g, KLLA0F25234g, KLLA0A07040g, KLLA0F20449g, KLLA0C03025g, KLLA0B08932g, KLLA0D03839g, KLLA0E24465g, KLLA0A10593g, KLLA0E03433g, KLLA0A09647g, KLLA0F14971g, KLLA0D14971g, KLLA0F02431g, KLLA0F04796g, KLLA0F18392g, KLLA0D06105g, KLLA0E05325g, KLLA0D02772g, KLLA0F05918g, KLLA0B07733g, KLLA0E21825g, KLLA0E24267g, KLLA0F15389g, KLLA0A08448g, KLLA0E19801g, KLLA0A09845g, KLLA0E20659g